# Cardiolipin Biosynthesis CL(20:5(5Z,8Z,11Z,14Z,17Z)/14:0/18:2(9Z,12Z)/18:0) (SMP0229423)

Organism: Homo sapiens
Category: Metabolite Pathway / Metabolic

## Description
Cardiolipin (CL) is an important component of the inner mitochondrial membrane where it constitutes about 20% of the total lipid composition. It is essential for the optimal function of numerous enzymes that are involved in mitochondrial energy metabolism (Wikipedia). Cardiolipin biosynthesis occurs mainly in the mitochondria, but there also exists an alternative synthesis route for CDP-diacylglycerol that takes place in the endoplasmic reticulum. This second route may supplement this pathway. All membrane-localized enzymes are coloured dark green in the image. First, dihydroxyacetone phosphate (or glycerone phosphate) from glycolysis is used by the cytosolic enzyme glycerol-3-phosphate dehydrogenase [NAD(+)] to synthesize sn-glycerol 3-phosphate. Second, the mitochondrial outer membrane enzyme glycerol-3-phosphate acyltransferase esterifies an acyl-group to the sn-1 position of sn-glycerol 3-phosphate to form 1-acyl-sn-glycerol 3-phosphate (lysophosphatidic acid or LPA). Third, the enzyme 1-acyl-sn-glycerol-3-phosphate acyltransferase converts LPA into phosphatidic acid (PA or 1,2-diacyl-sn-glycerol 3-phosphate) by esterifying an acyl-group to the sn-2 position of the glycerol backbone. PA is then transferred to the inner mitochondrial membrane to continue cardiolipin synthesis. Fourth, magnesium-dependent phosphatidate cytidylyltransferase catalyzes the conversion of PA into CDP-diacylglycerol. Fifth, CDP-diacylglycerol--glycerol-3-phosphate 3-phosphatidyltransferase synthesizes phosphatidylglycerophosphate (PGP). Sixth, phosphatidylglycerophosphatase and protein-tyrosine phosphatase dephosphorylates PGP to form phosphatidylglycerol (PG). Last, cardiolipin synthase catalyzes the synthesis of cardiolipin by transferring a phosphatidyl group from a second CDP-diacylglycerol to PG. It requires a divalent metal cation cofactor.

## References
PMID 16678169, PMID 21173190, PMID 22409430, PMID 18238778, PMID 16460752, PMID 24549054, PMID 7772607, PMID 14702039, PMID 17974005